55148.0 (lanl/friendlyNets): Fructose and mannose metabolism
Organism: Deinococcus proteolyticus
3 reactions and 2 genes.
The model file names no subsystems; reactions are grouped by the subsystem or pathway that their identifiers have in BiGG, VMH, KEGG or MetaCyc, so a group may be only a fragment of its pathway.

reaction | equation | compartment | EC | gene rule | PMID
ATP:D-fructose-1-phosphate 6-phosphotransferase | ATP + D-fructose-1-phosphate -> ADP + H+ + D-fructose-1,6-bisphosphate | cytosol | 2.7.1.56 | ADY27349.1 | -
D-Fructose 1-phosphate D-glyceraldehyde-3-phosphate-lyase | D-fructose-1-phosphate <-> D-Glyceraldehyde + Glycerone-phosphate | cytosol | 4.1.2.13 | ADY27151.1 | -
ATP:D-fructose 6-phosphotransferase | ATP + D-Fructose -> 6-O-phosphonato-beta-D-fructofuranose + ADP + H+ | cytosol | 2.7.1.1, 2.7.1.4 | - | -

Genes: ADY27349.1, ADY27151.1